AGORA2 Staphylococcus aureus subsp aureus 21333: Tyrosine metabolism
Organism: Staphylococcus aureus subsp aureus 21333
3 reactions and 5 genes.

1. prephenate dehydrogenase (PPND), EC 1.3.1.12
   NAD+ + Prephenate → 3-(4-hydroxyphenyl)pyruvate + CO2 + NADH  (cytosol)
   Genes: 904767.3.27_15.peg

2. Tyrosine Transaminase (TYRTA), EC 2.6.1.1, 2.6.1.5, 2.6.1.57, 2.6.1.9
   2-Oxoglutarate + L-tyrosine ⇌ 3-(4-hydroxyphenyl)pyruvate + L-glutamate  (cytosol)
   Genes: 904767.3.1798_20.peg or 904767.3.2010_17.peg or 904767.3.674_21.peg

3. PrephenateNADP+ oxidoreductase(decarboxylating) (PPND2), EC 1.3.1.13
   NADP+ + Prephenate → 3-(4-hydroxyphenyl)pyruvate + CO2 + NADPH  (cytosol)
   Genes: SA21333_RS04300

Genes: 904767.3.27_15.peg, SA21333_RS04300, 904767.3.1798_20.peg, 904767.3.2010_17.peg, 904767.3.674_21.peg